cholesterol degradation to androstenedione I (cholesterol oxidase) in an organism or community that the file does not name
Subsystem of L_lactis_NZ9000 (DriesClose/Validation-PaRMMoSaHN), a genome-scale metabolic model of an organism or community that the file does not name. It holds 23 reactions and 2 genes.

- CoA + 3-Oxoadipyl-CoA => Acetyl-CoA + Succinyl-CoA in the cytosol. Succinyl-CoA:acetyl-CoA C-acyltransferase (EC 2.3.1.9, 2.3.1.16), encoded by KDHFCO_04870.
- Acetyl-CoA + Propionyl-CoA <=> CoA + 2-Methylacetoacetyl-CoA in the cytosol. acetyl-CoA:propanoyl-CoA 2-C-acetyltransferase (EC 2.3.1.9, 2.3.1.16), encoded by KDHFCO_04870.
- Acetyl-CoA + Butyryl-CoA <=> CoA + 3-Oxohexanoyl-CoA in the cytosol. butanoyl-CoA:acetyl-CoA C-butanoyltransferase (EC 2.3.1.9, 2.3.1.16), encoded by KDHFCO_04870.
- Acetyl-CoA + Octanoyl-CoA <=> CoA + 3-Oxodecanoyl-CoA in the cytosol. Octanoyl-CoA:acetyl-CoA C-acyltransferase (EC 2.3.1.9, 2.3.1.16), encoded by KDHFCO_04870.
- Acetyl-CoA + Myristoyl-CoA <=> CoA + 3-Oxopalmitoyl-CoA in the cytosol. myristoyl-CoA:acetylCoA C-myristoyltransferase (EC 2.3.1.9, 2.3.1.16), encoded by KDHFCO_04870.
- Acetyl-CoA + Decanoyl-CoA <=> CoA + 3-Oxododecanoyl-CoA in the cytosol. Decanoyl-CoA:acetyl-CoA C-acyltransferase (EC 2.3.1.9, 2.3.1.16), encoded by KDHFCO_04870.
- Acetyl-CoA + Hexanoyl-CoA <=> CoA + 3-Oxooctanoyl-CoA in the cytosol. Hexanoyl-CoA:acetyl-CoA C-acyltransferase (EC 2.3.1.9, 2.3.1.16), encoded by KDHFCO_04870.
- CoA + Benzoyl acetyl-CoA <=> H+ + Acetyl-CoA + Benzoyl-CoA in the cytosol. rxn03796 (EC 2.3.1.9, 2.3.1.16), encoded by KDHFCO_04870.
- Acetyl-CoA + Acyl-CoA <=> CoA + 3-Oxoacyl-CoA in the cytosol. Acyl-CoA:acetyl-CoA C-acyltransferase (EC 2.3.1.9, 2.3.1.16), encoded by KDHFCO_04870.
- Acetyl-CoA + Lauroyl-CoA <=> CoA + 3-Oxotetradecanoyl-CoA in the cytosol. Lauroyl-CoA:acetyl-CoA C-acyltransferase (EC 2.3.1.9, 2.3.1.16), encoded by KDHFCO_04870.
- Acetyl-CoA + OPC6-CoA <=> CoA + 3-Oxo-OPC8-CoA in the cytosol. rxn07681 (EC 2.3.1.9, 2.3.1.16), encoded by KDHFCO_04870.
- Acetyl-CoA + OPC4-CoA <=> CoA + 3-Oxo-OPC6-CoA in the cytosol. rxn07685 (EC 2.3.1.9, 2.3.1.16), encoded by KDHFCO_04870.
- Acetyl-CoA + (+)-7-Isojasmonic acid CoA <=> CoA + 3-Oxo-OPC4-CoA in the cytosol. rxn07689 (EC 2.3.1.9, 2.3.1.16), encoded by KDHFCO_04870.
- Acetyl-CoA + (4Z,7Z,10Z,13Z,16Z,19Z)-Docosahexaenoyl-CoA <=> CoA + (6Z,9Z,12Z,15Z,18Z,21Z)-3-Oxotetracosahexa-6,9,12,15,18,21-enoyl-CoA in the cytosol. rxn07727 (EC 2.3.1.9, 2.3.1.16), encoded by KDHFCO_04870.
- Acetyl-CoA + (4Z,7Z,10Z,13Z,16Z)-Docosapentaenoyl-CoA <=> CoA + (6Z,9Z,12Z,15Z,18Z)-3-Oxotetracosapenta-6,9,12,15,18-enoyl-CoA in the cytosol. rxn07743 (EC 2.3.1.9, 2.3.1.16), encoded by KDHFCO_04870.
- CoA + 7-Methyl-3-oxo-6-octenoyl-CoA <=> Acetyl-CoA + 5-Methylhex-4-enoyl-CoA in the cytosol. 7-methyl-3-oxo-6-octenoyl-CoA:acetyl-CoA C-acyltransferase (EC 2.3.1.9, 2.3.1.16), encoded by KDHFCO_04870.
- CoA + 5-Methyl-3-oxo-4-hexenoyl-CoA <=> H+ + Acetyl-CoA + Dimethylacryloyl-CoA in the cytosol. 3-methylcrotonyl-CoA:acetyl-CoA C-acyltransferase (EC 2.3.1.9, 2.3.1.16), encoded by KDHFCO_04870.
- CoA + 3-Oxostearoyl-CoA => H+ + Acetyl-CoA + Palmitoyl-CoA in the cytosol. 3-ketoacyl-CoA thiolase (EC 2.3.1.9, 2.3.1.16), encoded by KDHFCO_04870.
- NAD + (2R)-3-hydroxy-2-methylpropanoate <=> H+ + NADH + (2S)-2-methyl-3-oxopropanoate in the cytosol. 3-Hydroxy-2-methylpropanoate:NAD+ oxidoreductase (EC 1.1.1.31), encoded by KDHFCO_12975.
- Propionyl-CoA + Choloyl-CoA <=> CoA + 3alpha,7alpha,12alpha-Trihydroxy-5beta-24-oxocholestanoyl-CoA in the cytosol. 3alpha,7alpha,12alpha-trihydroxy-5beta-cholanoyl-CoA:propanoyl-CoA C-acyltransferase (EC 2.3.1.176, 2.3.1.154), no gene assigned.
- CoA + 3alpha,7alpha-Dihydroxy-5beta-24-oxocholestanoyl-CoA => Propionyl-CoA + Chenodeoxyglycocholoyl-CoA in the cytosol. acetyl-CoA C-acyltransferase, putative / 3-ketoacyl-CoA thiolase, putative (EC 2.3.1.9, 2.3.1.16), encoded by KDHFCO_04870.
- Propionyl-CoA + 4,8,12-Trimethyltridecanoyl-CoA <=> CoA + 3-Oxopristanoyl-CoA in the cytosol. 4,8,12-Trimethyltridecanoyl-CoA:propanoyl-CoA C2-4,8,12-trimethyltridecanoyltransferase (EC 2.3.1.176, 2.3.1.154), no gene assigned.
- Propionyl-CoA + Chenodeoxycholoyl-CoA <=> CoA + 3alpha,7alpha-Dihydroxy-5beta-24-oxocholestanoyl-CoA in the cytosol. Propanoyl-CoA:acetyl-CoA C-acyltransferase (EC 2.3.1.176, 2.3.1.154), no gene assigned.